SRR9205684.asm1 (Gibbons-Lab/2021_microbiome_course_data): Glycine, serine and threonine metabolism
Organism: an organism or community that the file does not name
7 reactions and 8 genes.
The model file names no subsystems; reactions are grouped by the subsystem or pathway that their identifiers have in BiGG, VMH, KEGG or MetaCyc, so a group may be only a fragment of its pathway.

1. ALAS
   Glycine + H+ + Succinyl-CoA ⇌ 5-Amino-4-oxopentanoate + CO2 + CoA  (cytosol)

2. CHOLD3
   Choline + NADP+ → Betaine aldehyde + H+ + NADPH  (cytosol)
   Genes: k141_92_96

3. Glycine-cleavage complex (GCCa), EC 1.4.4.2
   Glycine + H+ + Lipoylprotein S2X → S Aminomethyldihydrolipoylprotein CH6NS2X + CO2  (cytosol)
   Genes: k141_73_31 or (k141_47_258 and k141_73_31) or (k141_111_90 and k141_115_226 and k141_73_31)

4. 2-Oxobutanoate dehydrogenase, cytosolic (OBDHc)
   2-Oxobutanoate + CoA + NAD+ → CO2 + NADH + Propanoyl-CoA  (cytosol)
   Genes: k141_100_69 or k141_111_90

5. SERDA
   L-Serine → 2-aminoprop-2-enoate + H2O + H+  (cytosol)
   Genes: k141_47_194

6. APDH
   2-aminoprop-2-enoate + H2O + H+ → Ammonium + Pyruvate  (cytosol)

7. Serine racemase (SERR), EC 5.1.1.10, 5.1.1.18
   L-Serine ⇌ D-Serine  (cytosol)
   Genes: k141_131_46